One subsystem of Gordonibacter_pamelaeae_7_10_1_bT_DSM_19378 (opencobra/cobratoolbox), a genome-scale metabolic model of Gordonibacter pamelaeae: 29 reactions and 17 genes.

1. Cobinamide adenyltransferase, EC 2.5.1.17
   H+ + ATP + Cobinamide <-> Adenosyl cobinamide + triphosphate(5-)  (cytosol)
   Genes: 657308.3.peg.1266 or 657308.3.peg.2720

2. Adenosyl cobinamide kinase, EC 2.7.1.156
   ATP + Adenosyl cobinamide -> H+ + Adenosyl cobinamide phosphate + ADP  (cytosol)
   Genes: 657308.3.peg.1153

3. Adenosyl cobinamide phosphate guanyltransferase, EC 2.7.7.62
   H+ + Adenosyl cobinamide phosphate + GTP -> Diphosphate + Adenosine-GDP-cobinamide  (cytosol)
   Genes: 657308.3.peg.1153

4. Adenosylcobalamin 5-phosphate synthase, EC 2.7.8.26
   Adenosine-GDP-cobinamide + N1-(alpha-D-ribosyl)-5,6-dimethylbenzimidazole -> H+ + Adenosylcobalamin + GMP  (cytosol)
   Genes: 657308.3.peg.1154

5. cob(I)alamin adenosyltransferase, EC 2.5.1.17
   H+ + ATP + Cob(I)alamin <-> triphosphate(5-) + Adenosylcobalamin  (cytosol)
   Genes: 657308.3.peg.1266 or 657308.3.peg.2720

6. Adenosyl cobinamide kinase (GTP)
   GTP + Adenosyl cobinamide -> H+ + Adenosyl cobinamide phosphate + GDP  (cytosol)
   Genes: 657308.3.peg.1153

7. precorrin-3B C17-methyltransferase, EC 2.1.1.131
   S-Adenosyl-L-methionine + Precorrin 3B -> 3 H+ + S-Adenosyl-L-homocysteine + Precorrin 4  (cytosol)
   Genes: 657308.3.peg.1080

8. precorrin-6A reductase, EC 1.3.1.54
   H+ + NADPH + Precorrin 6A -> NADP+ + Precorrin 6B  (cytosol)
   Genes: 657308.3.peg.1268

9. precorrin-6Y C5,15-methyltransferase (decarboxylating), EC 2.1.1.132
   2 S-Adenosyl-L-methionine + Precorrin 6B -> 2 H+ + CO2 + 2 S-Adenosyl-L-homocysteine + Precorrin 8  (cytosol)
   Genes: 657308.3.peg.1113 or 657308.3.peg.1113

10. precorrin-8X methylmutase, EC 5.4.99.61
   H+ + Precorrin 8 -> Hydrogenobyrinate  (cytosol)
   Genes: 657308.3.peg.1267

11. Hydrogenobyrinate  <=> Hydrogenobyrinate a,c diamide
   H2O + 2 ATP + 2 L-glutamine + Hydrogenobyrinate -> H+ + 2 L-glutamate(1-) + Diphosphate + 2 ADP + Hydrogenobyrinate a,c diamide  (cytosol)
   Genes: 657308.3.peg.1114 or 657308.3.peg.1250

12. alpha-ribazole 5-phosphate phosphatase, EC 3.1.3.73
   H2O + N1-(5-Phospho-alpha-D-ribosyl)-5,6-dimethylbenzimidazole -> phosphate + N1-(alpha-D-ribosyl)-5,6-dimethylbenzimidazole  (cytosol)

13. threonine-phosphate decarboxylase
   H+ + L-Threonine O-3-phosphate -> CO2 + D-1-Aminopropan-2-ol O-phosphate  (cytosol)
   Genes: 657308.3.peg.1224 or 657308.3.peg.36

14. uroporphyrinogen methyltransferase, EC 2.1.1.107
   2 S-Adenosyl-L-methionine + Uroporphyrinogen III -> H+ + 2 S-Adenosyl-L-homocysteine + dihydrosirohydrochlorin  (cytosol)
   Genes: 657308.3.peg.1231

15. precorrin-2 C20-methyltransferase, EC 2.1.1.130
   S-Adenosyl-L-methionine + dihydrosirohydrochlorin -> H+ + S-Adenosyl-L-homocysteine + Precorrin 3 A  (cytosol)
   Genes: 657308.3.peg.1078

16. sirohydrochlorin dehydrogenase (NAD), EC 1.3.1.76
   NAD+ + dihydrosirohydrochlorin -> H+ + NADH + sirohydrochlorin  (cytosol)
   Genes: 657308.3.peg.1231 or 657308.3.peg.1242

17. sirohydrochlorin cobaltochelatase, irreversible
   Co2+ + sirohydrochlorin -> H+ + cobalt-precorrin 2  (cytosol)
   Genes: 657308.3.peg.1017

18. precorrin-2 C20-methyltransferase, EC 2.1.1.151
   S-Adenosyl-L-methionine + cobalt-precorrin 2 -> H+ + S-Adenosyl-L-homocysteine + cobalt-precorrin 3  (cytosol)
   Genes: 657308.3.peg.1078

19. precorrin-3B C17-methyltransferase, EC 2.1.1.131
   S-Adenosyl-L-methionine + cobalt-precorrin 3 -> S-Adenosyl-L-homocysteine + cobalt-precorrin 4  (cytosol)
   Genes: 657308.3.peg.1080

20. precorrin-4 C11-methyltransferase, EC 2.1.1.133
   S-Adenosyl-L-methionine + cobalt-precorrin 4 -> H+ + S-Adenosyl-L-homocysteine + cobalt-precorrin 5  (cytosol)
   Genes: 657308.3.peg.1080

21. precorrin-5 C1-methyltransferase, EC 2.1.1.-
   H2O + S-Adenosyl-L-methionine + cobalt-precorrin 5 -> H+ + acetaldehyde + S-Adenosyl-L-homocysteine + cobalt-precorrin 6  (cytosol)
   Genes: 657308.3.peg.1079

22. precorrin-6A reductase, EC 1.3.1.54
   H+ + NADPH + cobalt-precorrin 6 -> NADP+ + cobalt-dihydro-precorrin 6  (cytosol)
   Genes: 657308.3.peg.1268

23. precorrin-6Y C5,15-methyltransferase (decarboxylating), EC 2.1.1.132
   2 S-Adenosyl-L-methionine + cobalt-dihydro-precorrin 6 -> H+ + CO2 + 2 S-Adenosyl-L-homocysteine + cobalt-precorrin 8  (cytosol)
   Genes: 657308.3.peg.1113

24. precorrin-8X methylmutase, EC 5.4.99.60
   cobalt-precorrin 8 <-> Cobyrinate  (cytosol)
   Genes: 657308.3.peg.1267

25. Cob(II)yrinate a,c-diamide synthase (glutamine-hydrolysing)
   H2O + 2 ATP + 2 L-glutamine + Cobyrinate -> H+ + 2 L-glutamate(1-) + Diphosphate + 2 ADP + Cob(II)yrinate a,c diamide  (cytosol)
   Genes: 657308.3.peg.1114 or 657308.3.peg.1250

26. cob(II)yrinic acid a,c-diamide reductase
   NADH + 2 Cob(II)yrinate a,c diamide -> H+ + NAD+ + 2 Cob(I)yrinate a,c diamide  (cytosol)
   Genes: 657308.3.peg.1114

27. cob(I)yrinic acid a,c-diamide adenosyltransferase, EC 2.5.1.17
   H+ + ATP + Cob(I)yrinate a,c diamide -> Adenosyl cobyrinate diamide + triphosphate(5-)  (cytosol)
   Genes: 657308.3.peg.1266 or 657308.3.peg.2720

28. adenosylcobyric acid synthase (glutamine-hydrolysing), EC 6.3.5.10
   4 H2O + 4 ATP + Adenosyl cobyrinate diamide + 4 L-glutamine -> 4 H+ + 4 L-glutamate(1-) + 4 phosphate + 4 ADP + adenosyl-cobyric acid  (cytosol)

29. adenosylcobinamide-phosphate synthase, EC 6.3.1.10
   ATP + adenosyl-cobyric acid + 1-Aminopropan-2-ol -> H+ + phosphate + ADP + Adenosyl cobinamide  (cytosol)

Subsystem: Vitamin B12 metabolism